Path2Models BMID000000141347: Glycolysis / Gluconeogenesis
Organism: Idiomarina loihiensis (strain ATCC BAA-735 / DSM 15497 / L2-TR)
34 reactions and 48 genes.
The model assigns no subsystems; reactions are grouped by the KEGG pathway of their KEGG reaction, so a group may be only a fragment of its pathway. Arrows are two-way because the pipeline did not curate directions.

1. D-fructose-1,6-bisphosphate D-glyceraldehyde-3-phosphate-lyase (glycerone-phosphate-forming), EC 4.1.2.13
   D-fructofuranose 1,6-bisphosphate(4-) <-> D-glyceraldehyde 3-phosphate + glycerone phosphate  (intracellular)
   Genes: fba [IL2211] or MetaCyc_GI0U_2226_MONOMER

2. D-glyceraldehyde-3-phosphate:NAD+ oxidoreductase (phosphorylating), EC 1.2.1.12, 1.2.1.13, 1.2.1.59
   H(+) + NADH(2-) + 3-phosphonato-D-glyceroyl phosphate(4-) <-> D-glyceraldehyde 3-phosphate + NAD(+) + phosphate  (intracellular)
   Genes: IL_RS06505 [IL1266] or IL_RS10920 [IL2126] or MetaCyc_GI0U_1274_MONOMER or MetaCyc_GI0U_2141_MONOMER

3. D-glyceraldehyde-3-phosphate aldose-ketose-isomerase, EC 5.3.1.1
   glycerone phosphate <-> D-glyceraldehyde 3-phosphate  (intracellular)
   Genes: tpiA [IL0972] or MetaCyc_GI0U_974_MONOMER

4. D-glyceraldehyde-3-phosphate:NADP+ oxidoreductase (phosphorylating), EC 1.2.1.13, 1.2.1.59
   H(+) + 3-phosphonato-D-glyceroyl phosphate(4-) + NADPH <-> NADP(+) + D-glyceraldehyde 3-phosphate + phosphate  (intracellular)
   Genes: IL_RS06505 [IL1266] or IL_RS10920 [IL2126]

5. Acetaldehyde:NADP+ oxidoreductase, EC 1.2.1.3, 1.2.1.4, 1.2.1.5
   H2O + NADP(+) + acetaldehyde <-> 2 H(+) + acetate + NADPH  (intracellular)
   Genes: IL_RS10245 [IL1993]

6. Acetaldehyde:NAD+ oxidoreductase, EC 1.17.1.4, 1.2.1.18, 1.2.1.19, 1.2.1.21, 1.2.1.22, 1.2.1.24, 1.2.1.28, 1.2.1.3, 1.2.1.31, 1.2.1.32, 1.2.1.36, 1.2.1.39, 1.2.1.41, 1.2.1.46, 1.2.1.47, 1.2.1.48, 1.2.1.5, 1.2.1.69, 1.2.1.8, 1.5.1.12
   H2O + acetaldehyde + NAD(+) <-> 2 H(+) + NADH(2-) + acetate  (intracellular)
   Genes: IL_RS10245 [IL1993] or MetaCyc_GI0U_73_MONOMER or MetaCyc_GI0U_2007_MONOMER

7. Acetate:CoA ligase (AMP-forming), EC 6.2.1.1
   diphosphate(3-) + AMP + acetyl-CoA(4-) <-> CoA + acetate + ATP  (intracellular)
   Genes: acs [IL2007] or MetaCyc_GI0U_2021_MONOMER or MetaCyc_GI0U_879_MONOMER

8. Acetate:CoA ligase (ADP-forming), EC 6.2.1.13
   CoA + acetate + ATP <-> acetyl-CoA(4-) + ADP + phosphate  (intracellular)
   Genes: acs [IL2007] or MetaCyc_GI0U_2021_MONOMER

9. acetyl-CoA:enzyme N6-(dihydrolipoyl)lysine S-acetyltransferase, EC 2.3.1.12
   dihydrolipoylprotein + acetyl-CoA(4-) <-> CoA + [Dihydrolipoyllysine-residue acetyltransferase] S-acetyldihydrolipoyllysine  (intracellular)
   Genes: aceF [IL0459] or aceE [IL0458] or lpdA [IL0460]

10. R03270, EC 1.2.4.1
   H(+) + [Dihydrolipoyllysine-residue acetyltransferase] S-acetyldihydrolipoyllysine + Thiamine diphosphate <-> 2-Hydroxyethyl-ThPP + Enzyme N6-(lipoyl)lysine  (intracellular)
   Genes: aceE [IL0458] or aceF [IL0459] or lpdA [IL0460]

11. pyruvate:thiamin diphosphate acetaldehydetransferase (decarboxylating), EC 1.2.4.1, 2.2.1.6, 4.1.1.1
   H(+) + H(+) + pyruvate + Thiamine diphosphate <-> CO(2) + 2-Hydroxyethyl-ThPP  (intracellular)
   Genes: aceE [IL0458] or IL_RS13260 [IL2585] or aceF [IL0459] or lpdA [IL0460] or MetaCyc_GI0U_461_MONOMER

12. ATP:oxaloacetate carboxy-lyase (transphosphorylating;phosphoenolpyruvate-forming), EC 4.1.1.49
   CO(2) + ADP + phosphoenolpyruvate <-> ATP + oxaloacetate  (intracellular)
   Genes: pckA [IL0273] or MetaCyc_GI0U_274_MONOMER

13. GTP:oxaloacetate carboxy-lyase (adding GTP;phosphoenolpyruvate-forming), EC 4.1.1.32
   H(+) + oxaloacetate + GTP <-> CO(2) + GDP(2-) + phosphoenolpyruvate  (intracellular)
   Genes: pckA [IL0273]

14. pyruvate:ferredoxin 2-oxidoreductase (CoA-acetylating), EC 1.2.7.-, 1.2.7.1
   H(+) + CO(2) + reduced ferredoxin + acetyl-CoA(4-) <-> CoA + oxidized ferredoxin + pyruvate  (intracellular)
   Genes: aceE [IL0458] or aceF [IL0459] or lpdA [IL0460]

15. ATP:pyruvate 2-O-phosphotransferase, EC 2.7.1.40
   pyruvate + ATP <-> H(+) + ADP + phosphoenolpyruvate  (intracellular)
   Genes: pyk [IL1263] or ndk [IL2038] or ppsA [IL1316] or MetaCyc_GI0U_1271_MONOMER

16. 2-phospho-D-glycerate hydro-lyase (phosphoenolpyruvate-forming), EC 4.2.1.11
   H2O + phosphoenolpyruvate <-> 2-phospho-D-glycerate  (intracellular)
   Genes: eno [IL0772] or MetaCyc_GI0U_771_MONOMER

17. 2-Phospho-D-glycerate 2,3-phosphomutase, EC 5.4.2.1, 5.4.2.4
   3-phospho-D-glycerate <-> 2-phospho-D-glycerate  (intracellular)
   Genes: gpmI [IL0233] or MetaCyc_GI0U_234_MONOMER

18. ITP:oxaloacetate carboxy-lyase (adding ITP; phosphoenolpyruvate-forming), EC 4.1.1.32, 4.1.1.49
   H(+) + CO(2) + phosphoenolpyruvate + IDP <-> ITP(3-) + oxaloacetate  (intracellular)
   Genes: pckA [IL0273]

19. (S)-Lactate:NAD+ oxidoreductase, EC 1.1.1.27
   H(+) + NADH(2-) + pyruvate <-> (S)-lactate + NAD(+)  (intracellular)
   Genes: MetaCyc_GI0U_1218_MONOMER

20. ethanol:NAD+ oxidoreductase, EC 1.1.1.1, 1.1.1.6, 1.1.1.71, 1.1.1.78
   H(+) + NADH(2-) + acetaldehyde <-> ethanol + NAD(+)  (intracellular)
   Genes: yiaY [IL0796] or IL_RS09100 [IL1773]

21. Ethanol:NADP+ oxidoreductase, EC 1.1.1.1, 1.1.1.184, 1.1.1.191, 1.1.1.2, 1.1.1.21, 1.1.1.215, 1.1.1.263, 1.1.1.265, 1.1.1.283, 1.1.1.71, 1.1.1.72, 1.1.1.79, 1.1.1.91
   H(+) + NADPH + acetaldehyde <-> ethanol + NADP(+)  (intracellular)
   Genes: yiaY [IL0796] or IL_RS09100 [IL1773]

22. ethanol:cytochrome c oxidoreductase, EC 1.1.2.8
   2 H(+) + 2 ferrocytochrome c + acetaldehyde <-> 2 ferricytochrome c + ethanol  (intracellular)
   Genes: yiaY [IL0796] or IL_RS09100 [IL1773]

23. ethanol:cytochrome c oxidoreductase, EC 1.1.2.7
   2 H(+) + 2 a reduced cytochrome cL + acetaldehyde <-> ethanol + 2 Cytochrome cL  (intracellular)
   Genes: yiaY [IL0796] or IL_RS09100 [IL1773]

24. enzyme N6-(dihydrolipoyl)lysine:NAD+ oxidoreductase, EC 1.8.1.4
   H(+) + NADH(2-) + Enzyme N6-(lipoyl)lysine <-> dihydrolipoylprotein + NAD(+)  (intracellular)
   Genes: lpdA [IL0460] or odhB [IL1502] or IL_RS07705 [IL1503] or IL_RS00895 [IL0177] or IL_RS08575 [IL1678] or IL_RS08580 [IL1679] or IL_RS08585 [IL1680] or aceE [IL0458] or aceF [IL0459]

25. ATP:D-fructose-6-phosphate 1-phosphotransferase, EC 2.7.1.11
   H(+) + D-fructofuranose 1,6-bisphosphate(4-) + ADP <-> ATP + beta-D-fructofuranose 6-phosphate(2-)  (intracellular)
   Genes: IL_RS06225 [IL1211] or IL_RS11600 [IL2262] or MetaCyc_GI0U_1219_MONOMER

26. D-Fructose-1,6-bisphosphate 1-phosphohydrolase, EC 3.1.3.11
   H2O + D-fructofuranose 1,6-bisphosphate(4-) <-> beta-D-fructofuranose 6-phosphate(2-) + phosphate  (intracellular)
   Genes: IL_RS11600 [IL2262] or IL_RS06225 [IL1211] or MetaCyc_GI0U_2277_MONOMER

27. alpha-D-Glucose 6-phosphate ketol-isomerase, EC 5.3.1.9
   beta-D-fructofuranose 6-phosphate(2-) <-> alpha-D-glucose 6-phosphate(2-)  (intracellular)
   Genes: pgi [IL0570] or MetaCyc_GI0U_570_MONOMER

28. alpha-D-Glucose 1-phosphate 1,6-phosphomutase, EC 5.4.2.10, 5.4.2.2, 5.4.2.5, 5.4.2.6, 5.4.2.8
   alpha-D-glucose 6-phosphate(2-) <-> alpha-D-glucose 1-phosphate(2-)  (intracellular)
   Genes: pgm [IL1471] or MetaCyc_GI0U_1481_MONOMER

29. alpha-D-Glucose 6-phosphate ketol-isomerase, EC 5.1.3.15, 5.3.1.9
   alpha-D-glucose 6-phosphate(2-) <-> beta-D-glucose 6-phosphate(2-)  (intracellular)
   Genes: pgi [IL0570]

30. D-glucose-6-phosphate aldose-ketose-isomerase, EC 5.3.1.9
   beta-D-fructofuranose 6-phosphate(2-) <-> beta-D-glucose 6-phosphate(2-)  (intracellular)
   Genes: pgi [IL0570] or MetaCyc_GI0U_570_MONOMER

31. ATP:beta-D-glucose 6-phosphotransferase, EC 2.7.1.1, 2.7.1.2
   H(+) + beta-D-glucose 6-phosphate(2-) + ADP <-> beta-D-glucose + ATP  (intracellular)

32. D-glucose 1-epimerase, EC 5.1.3.3
   beta-D-glucose <-> alpha-D-glucose  (intracellular)

33. ADP:D-fructose-6-phosphate 1-phosphotransferase, EC 2.7.1.146
   H(+) + AMP + D-fructofuranose 1,6-bisphosphate(4-) <-> ADP + beta-D-fructofuranose 6-phosphate(2-)  (intracellular)
   Genes: IL_RS06225 [IL1211] or IL_RS11600 [IL2262]

34. ATP:3-phospho-D-glycerate 1-phosphotransferase, EC 2.7.2.3
   3-phosphonato-D-glyceroyl phosphate(4-) + ADP <-> 3-phospho-D-glycerate + ATP  (intracellular)
   Genes: IL_RS11350 [IL2212] or MetaCyc_GI0U_2227_MONOMER